Purine catabolism in Bacteroides sp.
Subsystem of Bacteroides sp. 1_1_14 (cgj-tang/MAMBO_MCMC_run), a genome-scale metabolic model of Bacteroides sp.. It holds 4 reactions and 1 gene.
The model file names no subsystems; reactions are grouped by the subsystem or pathway that their identifiers have in BiGG, VMH, KEGG or MetaCyc, so a group may be only a fragment of its pathway.

1. 5aizc decarboxylase, EC 4.1.1.21
   5-amino-1-(5-phospho-D-ribosyl)imidazole-4-carboxylate + H+ => 5-amino-1-(5-phospho-D-ribosyl)imidazole + CO2  (cytosol)
   Genes: 0000000.0.peg.4750 [g18]

2. R06605 (unclear reaction, KEGG)
   5-Hydroxy-2-oxo-4-ureido-2,5-dihydro-1H-imidazole-5-carboxylate + H+ => (R)-Allantoin + CO2  (cytosol)

3. 2-oxo-4-hydroxy-4-carboxy-5-ureidoimidazoline decarboxylase, EC 4.1.1.97
   5-Hydroxy-2-oxo-4-ureido-2,5-dihydro-1H-imidazole-5-carboxylate + H+ => Allantoin + CO2  (cytosol)

4. RE3352, EC 1.1.1.184
   5-Hydroxyisourate + H2O <=> Allantoin + CO2  (cytosol)